Purine metabolism in Escherichia coli O45:K1 (strain S88 / ExPEC)
Subsystem of Path2Models BMID000000141772, a genome-scale metabolic model of Escherichia coli O45:K1 (strain S88 / ExPEC). It holds 111 reactions and 153 genes.
The model assigns no subsystems; reactions are grouped by the KEGG pathway of their KEGG reaction, so a group may be only a fragment of its pathway. Arrows are two-way because the pipeline did not curate directions.

1. ATP:pyruvate 2-O-phosphotransferase (MNXR4545_i), EC 2.7.1.40
   pyruvate + ATP <-> H(+) + ADP + phosphoenolpyruvate  (intracellular)
   Genes: ECS88_1726 or ECS88_1911 or ECS88_2694 or ECS88_1753 or MetaCyc_GJWP_1723_MONOMER or MetaCyc_GJWP_1909_MONOMER

2. GTP:pyruvate 2-O-phosphotransferase (MNXR59149_i), EC 2.7.1.40
   H(+) + pyruvate + GTP <-> H(+) + GDP(2-) + phosphoenolpyruvate  (intracellular)
   Genes: ECS88_1726 or ECS88_1911 or ECS88_2694

3. 2'-Deoxyguanosine 5'-diphosphate:oxidized-thioredoxin 2'-oxidoreductase (MNXR55888_i), EC 1.17.4.1
   thioredoxin + GDP(2-) <-> thioredoxin disulfide + H2O + dGDP  (intracellular)
   Genes: ECS88_2382 or ECS88_2383 or ECS88_2941 or ECS88_2942

4. ATP:dGMP phosphotransferase (MNXR55214_i), EC 2.7.4.12, 2.7.4.8
   dGDP + ADP <-> ATP + dGMP(2-)  (intracellular)
   Genes: ECS88_4063

5. 2'-Deoxyguanosine 5'-monophosphate phosphohydrolase (MNXR3881_i), EC 3.1.3.2, 3.1.3.31, 3.1.3.5, 3.1.3.6, 3.6.1.11
   H2O + dGMP(2-) <-> 2'-deoxyguanosine + phosphate  (intracellular)
   Genes: ECS88_0477 or ECS88_2438 or ECS88_3014 or ECS88_4995

6. Deoxyguanosine:orthophosphate ribosyltransferase (MNXR4525_i), EC 2.4.2.1, 2.4.2.4
   guanine + 2-deoxy-alpha-D-ribose 1-phosphate(2-) <-> 2'-deoxyguanosine + phosphate  (intracellular)
   Genes: ECS88_5065 or MetaCyc_GJWP_2590_MONOMER or MetaCyc_GJWP_5026_MONOMER

7. dGTP triphosphohydrolase (MNXR3905_i), EC 3.1.5.1
   H2O + dGTP(3-) <-> H(+) + triphosphate(4-) + 2'-deoxyguanosine  (intracellular)
   Genes: ECS88_0171 or MetaCyc_GJWP_172_MONOMER

8. ATP:deoxyguanosine 5'-phosphotransferase (MNXR1527_i), EC 2.7.1.113, 2.7.1.74
   H(+) + dGMP(2-) + ADP <-> ATP + 2'-deoxyguanosine  (intracellular)
   Genes: ECS88_0477 or ECS88_2438 or ECS88_3014 or ECS88_4995

9. 2'-Deoxyguanosine 5'-triphosphate diphosphohydrolase (MNXR3894_i), EC 3.5.4.25, 3.6.1.-, 3.6.1.19, 3.6.1.23, 3.6.1.55, 3.6.1.56
   H2O + dGTP(3-) <-> H(+) + diphosphate(3-) + dGMP(2-)  (intracellular)
   Genes: ECS88_3236

10. 5-phosphoribosylamine:diphosphate phospho-alpha-D-ribosyltransferase (glutamate-amidating) (MNXR55597_i), EC 2.4.2.14
   H2O + L-glutamine zwitterion + 5-phosphoribosyl diphosphate <-> diphosphate(3-) + 5-phosphonato-D-ribosylaminium(1-) + L-glutamate  (intracellular)
   Genes: ECS88_2459 or MetaCyc_GJWP_2450_MONOMER

11. Xanthosine-5'-phosphate:L-glutamine amido-ligase (AMP-forming) (MNXR32727_i), EC 6.3.4.1, 6.3.5.2
   H2O + 5'-xanthylate(2-) + ATP + L-glutamine zwitterion <-> 2 H(+) + diphosphate(3-) + GMP(3-) + AMP + L-glutamate  (intracellular)
   Genes: ECS88_2679 or MetaCyc_GJWP_2668_MONOMER

12. 5'-Phosphoribosylformylglycinamide:L-glutamine amido-ligase (ADP-forming) (MNXR55855_i), EC 6.3.5.3
   H2O + ATP + L-glutamine zwitterion + N(2)-formyl-N(1)-(5-phospho-D-ribosyl)glycinamide(2-) <-> H(+) + 2-(Formamido)-N1-(5-prime-phosphoribosyl)acetamidine + ADP + L-glutamate + phosphate  (intracellular)
   Genes: ECS88_2729 or MetaCyc_GJWP_2720_MONOMER

13. 2-(Formamido)-N1-(5-phosphoribosyl)acetamidine cyclo-ligase (ADP-forming) (MNXR55853_i), EC 6.3.3.1
   H(+) + ATP + 2-(Formamido)-N1-(5-prime-phosphoribosyl)acetamidine <-> H(+) + 5-amino-1-(5-phosphonato-D-ribosyl)imidazol-3-ium + ADP + phosphate  (intracellular)
   Genes: ECS88_2671 or MetaCyc_GJWP_2660_MONOMER

14. 5-amino-1-(5-phospho-D-ribosyl)imidazole:carbon-dioxide ligase (ADP-forming) (MNXR590_i), EC 6.3.4.18
   2 H(+) + 5-carboxylatoamino-1-(5-O-phosphonato-D-ribosyl)imidazole(3-) + ADP + phosphate <-> ATP + 5-amino-1-(5-phosphonato-D-ribosyl)imidazol-3-ium + bicarbonate  (intracellular)
   Genes: ECS88_0521 or MetaCyc_GJWP_515_MONOMER

15. 1-(5-phospho-D-ribosyl)-5-amino-4-imidazolecarboxylate carboxy-lyase (MNXR592_i), EC 4.1.1.21
   2 H(+) + 5-amino-1-(5-phosphonato-D-ribosyl)imidazole-4-carboxylate <-> CO(2) + 5-amino-1-(5-phosphonato-D-ribosyl)imidazol-3-ium  (intracellular)
   Genes: MetaCyc_GJWP_515_MONOMER or MetaCyc_GJWP_516_MONOMER

16. allantoate amidinohydrolase (decarboxylating) (MNXR56553_i), EC 3.5.3.9
   2 H(+) + H2O + allantoate <-> CO(2) + NH4(+) + (S)-2-ureidoglycine  (intracellular)
   Genes: ECS88_0515

17. Ureidoglycine aminohydrolase (MNXR59879_i), EC 3.5.3.-, 3.5.3.9
   H2O + (S)-2-ureidoglycine <-> NH4(+) + (-)-ureidoglycolate  (intracellular)
   Genes: ECS88_0514

18. Deoxyadenosine aminohydrolase (MNXR1403_i), EC 3.5.4.17, 3.5.4.4
   H(+) + H2O + 2'-deoxyadenosine <-> NH4(+) + 2'-deoxyinosine  (intracellular)
   Genes: ECS88_1670 or MetaCyc_GJWP_1669_MONOMER

19. Deoxyinosine:orthophosphate ribosyltransferase (MNXR4527_i), EC 2.4.2.1, 2.4.2.4
   hypoxanthine + 2-deoxy-alpha-D-ribose 1-phosphate(2-) <-> phosphate + 2'-deoxyinosine  (intracellular)
   Genes: ECS88_5065 or MetaCyc_GJWP_2590_MONOMER or MetaCyc_GJWP_5026_MONOMER

20. Adenosine aminohydrolase (MNXR466_i), EC 3.5.4.4
   H(+) + H2O + adenosine <-> NH4(+) + inosine  (intracellular)
   Genes: ECS88_1670 or MetaCyc_GJWP_1669_MONOMER

21. ATP:inosine 5'-phosphotransferase (MNXR3111_i), EC 2.7.1.73
   H(+) + IMP(2-) + ADP <-> ATP + inosine  (intracellular)
   Genes: ECS88_0474 or MetaCyc_GJWP_468_MONOMER

22. Inosine 5'-monophosphate phosphohydrolase (MNXR3873_i), EC 3.1.3.1, 3.1.3.31, 3.1.3.5
   inosine + phosphate <-> IMP(2-) + H2O  (intracellular)
   Genes: ECS88_0477 or ECS88_2438 or ECS88_3014 or ECS88_4995

23. IMP:L-aspartate ligase (GDP-forming) (MNXR54990_i), EC 6.3.4.4
   H(+) + IMP(2-) + L-aspartate(1-) + GTP <-> 2 H(+) + GDP(2-) + N(6)-(1,2-dicarboxylatoethyl)-AMP(4-) + phosphate  (intracellular)
   Genes: ECS88_4763 or MetaCyc_GJWP_4728_MONOMER

24. N6-(1,2-dicarboxyethyl)AMP AMP-lyase (fumarate-forming) (MNXR514_i), EC 4.3.2.2
   AMP + fumarate(2-) <-> N(6)-(1,2-dicarboxylatoethyl)-AMP(4-)  (intracellular)
   Genes: ECS88_1146 or MetaCyc_GJWP_1146_MONOMER

25. ATP:GMP phosphotransferase (MNXR55568_i), EC 2.7.4.8
   H(+) + GMP(3-) + ATP <-> GDP(2-) + ADP  (intracellular)
   Genes: ECS88_4063 or MetaCyc_GJWP_4048_MONOMER

26. guanosine-3',5'-bis(diphosphate) 3'-diphosphohydrolase (MNXR55843_i), EC 3.1.7.2
   H(+) + guanosine 3',5'-bis(diphosphate) + H2O <-> diphosphate(3-) + GDP(2-)  (intracellular)
   Genes: ECS88_4065 or MetaCyc_GJWP_4050_MONOMER

27. polyribonucleotide:phosphate guanylyltransferase (MNXR59154_i), EC 2.7.7.8
   A 3'-phosphopolynucleotide + phosphate <-> GDP(2-) + A 3'-phosphopolynucleotide  (intracellular)
   Genes: ECS88_3548

28. polyribonucleotide:phosphate adenylyltransferase (MNXR59152_i), EC 2.7.7.8
   A 3'-phosphopolynucleotide + phosphate <-> A 3'-phosphopolynucleotide + ADP  (intracellular)
   Genes: ECS88_3548

29. ATP:polynucleotide adenylyltransferase (MNXR59150_i), EC 2.7.7.19, 2.7.7.48, 2.7.7.6
   ATP + A 3'-phosphopolynucleotide <-> diphosphate(3-) + A 3'-phosphopolynucleotide  (intracellular)
   Genes: ECS88_3683 or ECS88_4064 or ECS88_4448 or ECS88_4449

30. GTP:RNA guanylyltransferase (DNA-directed) (MNXR59156_i), EC 2.7.7.48, 2.7.7.6
   A 3'-phosphopolynucleotide + GTP <-> diphosphate(3-) + A 3'-phosphopolynucleotide  (intracellular)
   Genes: ECS88_3683 or ECS88_4064 or ECS88_4448 or ECS88_4449

31. ATP diphosphate-lyase (cyclizing; 3',5'-cyclic-AMP-forming) (MNXR485_i), EC 4.6.1.1
   ATP <-> diphosphate(3-) + 3',5'-cyclic AMP(1-)  (intracellular)
   Genes: ECS88_4229 or MetaCyc_GJWP_3437_MONOMER or MetaCyc_GJWP_4213_MONOMER

32. adenosine 3',5'-phosphate 5'-nucleotidohydrolase (MNXR4127_i), EC 3.1.4.17, 3.1.4.53
   H2O + 3',5'-cyclic AMP(1-) <-> H(+) + AMP  (intracellular)
   Genes: MetaCyc_GJWP_1578_MONOMER

33. Deoxyadenosine 5'-triphosphate:DNA deoxynucleotidyltransferase (DNA-directed) (MNXR14582_i), EC 2.7.7.7
   diphosphate(3-) + DNA <-> dATP + DNA  (intracellular)
   Genes: ECS88_0195 or ECS88_0230 or ECS88_0467 or ECS88_0682 or ECS88_1113 or ECS88_1896 or ECS88_4124 or ECS88_4313 or ECS88_4846 or ECS88_4993

34. 2'-Deoxyadenosine 5'-triphosphate:oxydized-thioredoxin 2'-oxidoreductase (MNXR4645_i), EC 1.17.4.2
   thioredoxin + ATP <-> thioredoxin disulfide + H2O + dATP  (intracellular)
   Genes: ECS88_4828

35. ATP:dADP phosphotransferase (MNXR55765_i), EC 2.7.4.6
   ATP + dADP <-> dATP + ADP  (intracellular)
   Genes: ECS88_2694 or ECS88_1726 or ECS88_1911 or MetaCyc_GJWP_2684_MONOMER

36. dATP:pyruvate 2-O-phosphotransferase (MNXR59224_i), EC 2.7.1.40
   pyruvate + dATP <-> H(+) + dADP + phosphoenolpyruvate  (intracellular)
   Genes: ECS88_1726 or ECS88_1911 or ECS88_2694

37. 2'-Deoxyadenosine 5'-diphosphate:oxidized-thioredoxin 2'-oxidoreductase (MNXR55886_i), EC 1.17.4.1
   thioredoxin + ADP <-> thioredoxin disulfide + H2O + dADP  (intracellular)
   Genes: ECS88_2382 or ECS88_2383 or ECS88_2941 or ECS88_2942

38. ATP:dAMP phosphotransferase (MNXR55198_i), EC 2.7.4.11, 2.7.4.3
   dADP + ADP <-> ATP + dAMP  (intracellular)
   Genes: ECS88_0471

39. 2'-Deoxyadenosine 5'-monophosphate phosphohydrolase (MNXR3879_i), EC 3.1.3.5
   H2O + dAMP <-> 2'-deoxyadenosine + phosphate  (intracellular)
   Genes: ECS88_0477 or ECS88_2438 or ECS88_3014 or ECS88_4995

40. Deoxyadenosine:orthophosphate ribosyltransferase (MNXR4523_i), EC 2.4.2.1, 2.4.2.4
   adenine + 2-deoxy-alpha-D-ribose 1-phosphate(2-) <-> 2'-deoxyadenosine + phosphate  (intracellular)
   Genes: ECS88_5065 or MetaCyc_GJWP_2590_MONOMER or MetaCyc_GJWP_5026_MONOMER

41. ATP:deoxyadenosine 5'-phosphotransferase (MNXR1405_i), EC 2.7.1.74, 2.7.1.76
   H(+) + dAMP + ADP <-> ATP + 2'-deoxyadenosine  (intracellular)
   Genes: ECS88_0477 or ECS88_2438 or ECS88_3014 or ECS88_4995

42. 2'-Deoxyguanosine 5'-triphosphate:oxydized-thioredoxin 2'-oxidoreductase (MNXR4647_i), EC 1.17.4.2
   thioredoxin + GTP <-> thioredoxin disulfide + H2O + dGTP(3-)  (intracellular)
   Genes: ECS88_4828

43. ATP:dGDP phosphotransferase (MNXR55762_i), EC 2.7.4.6
   H(+) + ATP + dGDP <-> dGTP(3-) + ADP  (intracellular)
   Genes: ECS88_2694 or ECS88_1726 or ECS88_1911 or MetaCyc_GJWP_2684_MONOMER

44. Deoxyguanosine 5'-triphosphate:DNA deoxynucleotidyltransferase (DNA-directed) (MNXR14583_i), EC 2.7.7.7
   diphosphate(3-) + DNA <-> dGTP(3-) + DNA  (intracellular)
   Genes: ECS88_0195 or ECS88_0230 or ECS88_0467 or ECS88_0682 or ECS88_1113 or ECS88_1896 or ECS88_4124 or ECS88_4313 or ECS88_4846 or ECS88_4993

45. dGTP:pyruvate 2-O-phosphotransferase (MNXR59293_i), EC 2.7.1.40
   pyruvate + dGTP(3-) <-> H(+) + dGDP + phosphoenolpyruvate  (intracellular)
   Genes: ECS88_1726 or ECS88_1911 or ECS88_2694

46. AMP:diphosphate phospho-D-ribosyltransferase (MNXR54984_i), EC 2.4.2.7, 2.4.2.8
   adenine + 5-phosphoribosyl diphosphate <-> diphosphate(3-) + AMP  (intracellular)
   Genes: ECS88_0466 or MetaCyc_GJWP_460_MONOMER

47. Xanthosine-5'-phosphate:ammonia ligase (AMP-forming) (MNXR2788_i), EC 6.3.4.1, 6.3.5.2
   2 H(+) + diphosphate(3-) + GMP(3-) + AMP <-> NH4(+) + 5'-xanthylate(2-) + ATP  (intracellular)
   Genes: ECS88_2679 or MetaCyc_GJWP_2668_MONOMER

48. Adenine aminohydrolase (MNXR473_i), EC 3.5.4.2
   H(+) + adenine + H2O <-> NH4(+) + hypoxanthine  (intracellular)
   Genes: ECS88_4090 or MetaCyc_GJWP_4075_MONOMER

49. IMP:diphosphate phospho-D-ribosyltransferase (MNXR55640_i), EC 2.4.2.8
   hypoxanthine + 5-phosphoribosyl diphosphate <-> diphosphate(3-) + IMP(2-)  (intracellular)
   Genes: ECS88_0134 or MetaCyc_GJWP_137_MONOMER

50. inosine-5'-phosphate:NADP+ oxidoreductase (aminating) (MNXR2787_i), EC 1.6.6.8, 1.7.1.7
   2 H(+) + GMP(3-) + NADPH <-> IMP(2-) + NH4(+) + NADP(+)  (intracellular)
   Genes: ECS88_0107 or MetaCyc_GJWP_109_MONOMER

51. IMP:NAD+ oxidoreductase (MNXR3100_i), EC 1.1.1.205
   H(+) + NADH(2-) + 5'-xanthylate(2-) <-> IMP(2-) + H2O + NAD(+)  (intracellular)
   Genes: ECS88_2680 or MetaCyc_GJWP_2669_MONOMER

52. Inosine 5'-triphosphate pyrophosphohydrolase (MNXR3904_i), EC 3.6.1.-, 3.6.1.19, 3.6.1.8
   H2O + ITP(3-) <-> H(+) + diphosphate(3-) + IMP(2-)  (intracellular)
   Genes: ECS88_3049 or ECS88_3236

53. IMP 1,2-hydrolase (decyclizing) (MNXR3099_i), EC 2.1.2.3, 3.5.4.10
   IMP(2-) + H2O <-> 5-formamido-1-(5-phospho-D-ribosyl)imidazole-4-carboxamide(2-)  (intracellular)
   Genes: ECS88_4467 or MetaCyc_GJWP_4444_MONOMER

54. 10-Formyltetrahydrofolate:5'-phosphoribosyl-5-amino-4-imidazolecarboxamide formyltransferase (MNXR588_i), EC 2.1.2.3
   10-formyltetrahydrofolate(2-) + 5-amino-1-(5-phospho-D-ribosyl)imidazole-4-carboxamide(2-) <-> 5-formamido-1-(5-phospho-D-ribosyl)imidazole-4-carboxamide(2-) + (6S)-5,6,7,8-tetrahydrofolate  (intracellular)
   Genes: ECS88_4467 or ECS88_1905 or ECS88_2672 or MetaCyc_GJWP_4444_MONOMER

55. 5-formaminoimidazole-4-carboxamide-1-beta-D-ribofuranosyl 5'-monophosphate synthetase (MNXR589_i), EC 6.3.4.-
   ATP + 5-amino-1-(5-phospho-D-ribosyl)imidazole-4-carboxamide(2-) + formate <-> 5-formamido-1-(5-phospho-D-ribosyl)imidazole-4-carboxamide(2-) + ADP + phosphate  (intracellular)
   Genes: ECS88_4467

56. 10-Formyltetrahydrofolate:5'-phosphoribosylglycinamide formyltransferase (MNXR2551_i), EC 2.1.2.2
   H(+) + N(2)-formyl-N(1)-(5-phospho-D-ribosyl)glycinamide(2-) + (6S)-5,6,7,8-tetrahydrofolate <-> 10-formyltetrahydrofolate(2-) + N(1)-(5-phospho-D-ribosyl)glycinamide(1-)  (intracellular)
   Genes: ECS88_1905 or ECS88_2672 or ECS88_4467 or MetaCyc_GJWP_2661_MONOMER

57. 5-Phospho-D-ribosylamine:glycine ligase (ADP-forming) (MNXR4421_i), EC 6.3.4.13
   H(+) + N(1)-(5-phospho-D-ribosyl)glycinamide(1-) + ADP + phosphate <-> glycine + ATP + 5-phosphonato-D-ribosylaminium(1-)  (intracellular)
   Genes: ECS88_4466 or MetaCyc_GJWP_4443_MONOMER

58. 5'-Inosinate phosphoribohydrolase (MNXR56494_i), EC 3.2.2.12
   hypoxanthine + D-ribose 5-phosphate <-> IMP(2-) + H2O  (intracellular)
   Genes: ECS88_0134

59. XMP:pyrophosphate phosphoribosyltransferase (MNXR56050_i), EC 2.4.2.22, 2.4.2.8
   9H-xanthine + 5-phosphoribosyl diphosphate <-> diphosphate(3-) + 5'-xanthylate(2-)  (intracellular)
   Genes: ECS88_0134 or ECS88_0273 or MetaCyc_GJWP_271_MONOMER

60. GMP:diphosphate 5-phospho-alpha-D-ribosyltransferase (MNXR55611_i), EC 2.4.2.22, 2.4.2.7, 2.4.2.8
   guanine + 5-phosphoribosyl diphosphate <-> diphosphate(3-) + GMP(3-)  (intracellular)
   Genes: ECS88_0134 or ECS88_0273 or ECS88_0466 or MetaCyc_GJWP_137_MONOMER

61. Guanosine 5'-monophosphate phosphohydrolase (MNXR3882_i), EC 3.1.3.1, 3.1.3.2, 3.1.3.25, 3.1.3.31, 3.1.3.5, 3.1.3.6, 3.6.1.11
   guanosine + phosphate <-> GMP(3-) + H2O  (intracellular)
   Genes: ECS88_0477 or ECS88_2438 or ECS88_3014 or ECS88_4995

62. ATP:guanosine 5'-phosphotransferase (MNXR2817_i), EC 2.7.1.73
   H(+) + GMP(3-) + ADP <-> ATP + guanosine  (intracellular)
   Genes: ECS88_0474 or MetaCyc_GJWP_468_MONOMER

63. guanosine:phosphate alpha-D-ribosyltransferase (MNXR4524_i), EC 2.4.2.1, 2.4.2.15
   guanine + alpha-D-ribose 1-phosphate(2-) <-> guanosine + phosphate  (intracellular)
   Genes: ECS88_5065 or MetaCyc_GJWP_2590_MONOMER or MetaCyc_GJWP_5026_MONOMER

64. Guanosine ribohydrolase (MNXR56161_i), EC 3.2.2.1, 3.2.2.2, 3.2.2.8
   H2O + guanosine <-> guanine + beta-D-ribose  (intracellular)
   Genes: ECS88_2310

65. Inosine ribohydrolase (MNXR56144_i), EC 3.2.2.1, 3.2.2.2, 3.2.2.8
   H2O + inosine <-> hypoxanthine + beta-D-ribose  (intracellular)
   Genes: ECS88_2310

66. Adenosine ribohydrolase (MNXR56080_i), EC 3.2.2.1, 3.2.2.7, 3.2.2.8
   H2O + adenosine <-> adenine + beta-D-ribose  (intracellular)
   Genes: ECS88_2310 or ECS88_5065

67. AMP phosphoribohydrolase (MNXR55044_i), EC 3.2.2.4
   adenine + D-ribose 5-phosphate <-> AMP + H2O  (intracellular)
   Genes: ECS88_2050 or MetaCyc_GJWP_2047_MONOMER

68. Adenosine:phosphate alpha-D-ribosyltransferase (MNXR4522_i), EC 2.4.2.1, 2.4.2.28
   adenosine + phosphate <-> adenine + alpha-D-ribose 1-phosphate(2-)  (intracellular)
   Genes: ECS88_5065 or ECS88_2310 or MetaCyc_GJWP_2590_MONOMER or MetaCyc_GJWP_5026_MONOMER

69. D-Ribose 1,5-phosphomutase (MNXR55844_i), EC 5.4.2.2, 5.4.2.7
   alpha-D-ribose 1-phosphate(2-) <-> D-ribose 5-phosphate  (intracellular)
   Genes: ECS88_5064 or ECS88_0725 or MetaCyc_GJWP_3752_MONOMER or MetaCyc_GJWP_5025_MONOMER

70. ATP:D-ribose-5-phosphate diphosphotransferase (MNXR55861_i), EC 2.7.6.1
   H(+) + AMP + 5-phosphoribosyl diphosphate <-> ATP + D-ribose 5-phosphate  (intracellular)
   Genes: ECS88_1275 or MetaCyc_GJWP_1276_MONOMER

71. ADP-ribose ribophosphohydrolase (MNXR54983_i), EC 3.6.1.-, 3.6.1.13, 3.6.1.21, 3.6.1.53
   H2O + ADP-D-ribose <-> 2 H(+) + AMP + D-ribose 5-phosphate  (intracellular)
   Genes: ECS88_3428 or ECS88_3783 or MetaCyc_GJWP_3769_MONOMER or MetaCyc_GJWP_3413_MONOMER

72. Xanthosine:orthophosphate ribosyltransferase (MNXR4528_i), EC 2.4.2.-, 2.4.2.1
   9H-xanthine + alpha-D-ribose 1-phosphate(2-) <-> xanthosine + phosphate  (intracellular)
   Genes: ECS88_5065 or ECS88_2596 or MetaCyc_GJWP_2590_MONOMER or MetaCyc_GJWP_5026_MONOMER

73. Xanthosine 5'-phosphate phosphohydrolase (MNXR3872_i), EC 3.1.3.5
   H2O + 5'-xanthylate(2-) <-> xanthosine + phosphate  (intracellular)
   Genes: ECS88_0477 or ECS88_2438 or ECS88_3014 or ECS88_4995 or MetaCyc_GJWP_4370_MONOMER or MetaCyc_GJWP_4371_MONOMER or MetaCyc_GJWP_4373_MONOMER

74. inosine:phosphate alpha-D-ribosyltransferase (MNXR4526_i), EC 2.4.2.1, 2.4.2.15, 2.4.2.44
   hypoxanthine + alpha-D-ribose 1-phosphate(2-) <-> inosine + phosphate  (intracellular)
   Genes: ECS88_5065

75. hypoxanthine:NAD+ oxidoreductase (MNXR3054_i), EC 1.1.1.204, 1.17.1.4
   H2O + hypoxanthine + NAD(+) <-> H(+) + NADH(2-) + 9H-xanthine  (intracellular)
   Genes: ECS88_3145 or ECS88_3146 or ECS88_3147 or MetaCyc_GJWP_3133_MONOMER

76. (S)-Ureidoglycolate:NAD+ oxidoreductase (MNXR5296_i), EC 1.1.1.154
   H(+) + NADH(2-) + oxalurate <-> (-)-ureidoglycolate + NAD(+)  (intracellular)
   Genes: ECS88_0516

77. xanthine:NAD+ oxidoreductase (MNXR5348_i), EC 1.1.1.204, 1.17.1.4
   H(+) + NADH(2-) + 7,9-dihydro-1H-purine-2,6,8(3H)-trione <-> 9H-xanthine + H2O + NAD(+)  (intracellular)
   Genes: ECS88_3145 or ECS88_3146 or ECS88_3147

78. Guanine aminohydrolase (MNXR2844_i), EC 3.5.4.3
   H(+) + H2O + guanine <-> NH4(+) + 9H-xanthine  (intracellular)
   Genes: ECS88_3162 or MetaCyc_GJWP_3149_MONOMER

79. (S)-ureidoglycolate amidohydrolase (decarboxylating) (MNXR5248_i), EC 3.5.3.19
   2 H(+) + H2O + (-)-ureidoglycolate <-> CO(2) + 2 NH4(+) + glyoxylate  (intracellular)
   Genes: ECS88_0504 or MetaCyc_GJWP_499_MONOMER

80. ATP:carbamate phosphotransferase (MNXR1064_i), EC 2.7.2.2
   2 H(+) + carbamoyl phosphate(2-) + ADP <-> CO(2) + NH4(+) + ATP  (intracellular)
   Genes: ECS88_0331 or ECS88_0520 or ECS88_3153 or ECS88_4269 or MetaCyc_GJWP_326_MONOMER or MetaCyc_GJWP_514_MONOMER or MetaCyc_GJWP_4252_MONOMER or MetaCyc_GJWP_3140_MONOMER

81. Hypoxanthine:oxygen oxidoreductase (MNXR5351_i), EC 1.17.1.4, 1.17.3.2, 1.2.3.11
   H2O + hypoxanthine + dioxygen <-> 9H-xanthine + hydrogen peroxide  (intracellular)
   Genes: ECS88_3145 or ECS88_3146 or ECS88_3147

82. Xanthine:oxygen oxidoreductase (MNXR5352_i), EC 1.17.3.2
   hydrogen peroxide + 7,9-dihydro-1H-purine-2,6,8(3H)-trione <-> 9H-xanthine + H2O + dioxygen  (intracellular)
   Genes: ECS88_3145 or ECS88_3146 or ECS88_3147

83. (S)-Ureidoglycolate:NADP+ oxidoreductase (MNXR6856_i), EC 1.1.1.154
   H(+) + oxalurate + NADPH <-> (-)-ureidoglycolate + NADP(+)  (intracellular)
   Genes: ECS88_0516 or MetaCyc_GJWP_510_MONOMER or MetaCyc_GJWP_3386_MONOMER

84. Allantoate amidinohydrolase (MNXR665_i), EC 3.5.3.4
   H2O + allantoate <-> urea + (-)-ureidoglycolate  (intracellular)
   Genes: MetaCyc_GJWP_509_MONOMER

85. GTP diphosphohydrolase (diphosphate-forming) (MNXR3897_i), EC 3.5.4.25, 3.6.1.19, 3.6.1.55, 3.6.1.8, 3.6.1.9
   H2O + GTP <-> H(+) + diphosphate(3-) + GMP(3-)  (intracellular)
   Genes: ECS88_3049 or ECS88_3236

86. ATP:sulfate adenylyltransferase (MNXR4764_i), EC 2.7.7.4
   H(+) + ATP + sulfate <-> diphosphate(3-) + adenosine 5'-phosphosulfate  (intracellular)
   Genes: ECS88_3022 or ECS88_3023 or MetaCyc_GJWP_3008_MONOMER or MetaCyc_GJWP_3009_MONOMER

87. ATP:adenylylsulfate 3'-phosphotransferase (MNXR513_i), EC 2.7.1.25
   H(+) + 3'-phosphoadenosine-5'-phosphosulfate + ADP <-> adenosine 5'-phosphosulfate + ATP  (intracellular)
   Genes: ECS88_3021 or ECS88_4808 or MetaCyc_GJWP_3007_MONOMER

88. XTP pyrophosphohydrolase (MNXR3896_i), EC 3.6.1.-, 3.6.1.19
   H(+) + diphosphate(3-) + 5'-xanthylate(2-) <-> XTP(3-) + H2O  (intracellular)
   Genes: ECS88_3236

89. ATP diphosphohydrolase (diphosphate-forming) (MNXR3901_i), EC 3.6.1.8, 6.5.1.1, 6.5.1.3
   H2O + ATP <-> H(+) + diphosphate(3-) + AMP  (intracellular)
   Genes: ECS88_3049

90. 2'-Deoxyinosine-5'-triphosphate pyrophosphohydrolase (MNXR55792_i), EC 3.6.1.-, 3.6.1.19
   dITP + H2O <-> H(+) + diphosphate(3-) + dIMP  (intracellular)
   Genes: ECS88_3236

91. GTP diphosphate-lyase (cyclizing; 3',5'-cyclic-GMP-forming) (MNXR2843_i), EC 4.6.1.1, 4.6.1.2
   diphosphate(3-) + 3',5'-cyclic GMP(1-) <-> GTP  (intracellular)
   Genes: ECS88_4229

92. 1-(5'-Phosphoribosyl)-5-amino-4-imidazolecarboxamide:pyrophosphate phosphoribosyltransferase (MNXR54985_i), EC 2.4.2.7
   5-phosphoribosyl diphosphate + 5-amino-4-imidazolecarboxyamide <-> diphosphate(3-) + 5-amino-1-(5-phospho-D-ribosyl)imidazole-4-carboxamide(2-)  (intracellular)
   Genes: ECS88_0466

93. 1-(5'-Phosphoribosyl)-5-amino-4-(N-succinocarboxamide)-imidazole AMP-lyase (MNXR515_i), EC 4.3.2.2
   (2S)-2-[5-amino-1-(5-O-phosphonato-beta-D-ribosyl)imidazole-4-carboxamido]succinate <-> 5-amino-1-(5-phospho-D-ribosyl)imidazole-4-carboxamide(2-) + fumarate(2-)  (intracellular)
   Genes: ECS88_1146 or MetaCyc_GJWP_1146_MONOMER

94. ATP:GDP phosphotransferase (MNXR55757_i), EC 2.7.4.6, 2.7.4.8
   H(+) + GTP + ADP <-> ATP + GDP(2-)  (intracellular)
   Genes: ECS88_2694 or ECS88_1726 or ECS88_1911

95. GTP phosphohydrolase (MNXR55786_i), EC 3.6.1.15, 3.6.1.3, 3.6.1.5, 3.6.5.-, 3.6.5.1, 3.6.5.2, 3.6.5.3, 3.6.5.4, 3.6.5.5, 3.6.5.6, 3.6.5.n1
   H(+) + H2O + GTP <-> H(+) + GDP(2-) + phosphate  (intracellular)
   Genes: MetaCyc_GJWP_3556_MONOMER or MetaCyc_GJWP_4724_MONOMER

96. 1-(5-Phosphoribosyl)-5-amino-4-carboxyimidazole:L-aspartate ligase (ADP-forming) (MNXR4425_i), EC 6.3.2.6
   H(+) + (2S)-2-[5-amino-1-(5-O-phosphonato-beta-D-ribosyl)imidazole-4-carboxamido]succinate + ADP + phosphate <-> ATP + L-aspartate(1-) + 5-amino-1-(5-phosphonato-D-ribosyl)imidazole-4-carboxylate  (intracellular)
   Genes: ECS88_2658 or MetaCyc_GJWP_2649_MONOMER

97. 5-carboxyamino-1-(5-phospho-D-ribosyl)imidazole carboxymutase (MNXR591_i), EC 5.4.99.18
   5-amino-1-(5-phosphonato-D-ribosyl)imidazole-4-carboxylate <-> 5-carboxylatoamino-1-(5-O-phosphonato-D-ribosyl)imidazole(3-)  (intracellular)
   Genes: ECS88_0522 or MetaCyc_GJWP_516_MONOMER

98. ATP:ADP phosphatransferase (MNXR883_i), EC 2.4.2.12, 2.7.4.6, 3.6.4.10
   ATP + ADP <-> ATP + ADP  (intracellular)
   Genes: ECS88_2694 or ECS88_1726 or ECS88_1911

99. ATP:AMP phosphotransferase (MNXR479_i), EC 2.7.4.3
   AMP + ATP <-> 2 ADP  (intracellular)
   Genes: ECS88_0471 or MetaCyc_GJWP_465_MONOMER

100. ATP:IDP phosphotransferase (MNXR55766_i), EC 2.7.4.6
   H(+) + ATP + IDP <-> ITP(3-) + ADP  (intracellular)
   Genes: ECS88_2694

101. Allantoin amidohydrolase (MNXR55024_i), EC 3.5.2.5
   H2O + Allantoin <-> H(+) + allantoate  (intracellular)
   Genes: ECS88_0511 or MetaCyc_GJWP_505_MONOMER

102. 5-hydroxyisourate amidohydrolase (MNXR8375_i), EC 3.5.2.17
   H(+) + 5-hydroxy-2-oxo-4-ureido-2,5-dihydro-1H-imidazole-5-carboxylate <-> 5-hydroxyisouric acid + H2O  (intracellular)
   Genes: ECS88_2022

103. guanosine 3'-diphosphate 5'-triphosphate 5'-phosphohydrolase (MNXR55609_i), EC 3.6.1.11, 3.6.1.40
   2 H(+) + guanosine 3',5'-bis(diphosphate) + phosphate <-> H(+) + guanosine 3'-diphosphate 5'-triphosphate + H2O  (intracellular)
   Genes: ECS88_2674 or ECS88_4200 or MetaCyc_GJWP_4183_MONOMER

104. ATP:GTP 3'-diphosphotransferase (MNXR55610_i), EC 2.7.6.5
   H(+) + AMP + guanosine 3'-diphosphate 5'-triphosphate <-> ATP + GTP  (intracellular)
   Genes: ECS88_3052 or MetaCyc_GJWP_3036_MONOMER or MetaCyc_GJWP_4050_MONOMER

105. P1,P4-bis(5'-adenosyl)-tetraphosphate nucleotidebisphosphohydrolase (MNXR734_i), EC 3.6.1.41
   2 H(+) + 2 ADP <-> P(1),P(4)-bis(5'-adenosyl) tetraphosphate(4-) + H2O  (intracellular)
   Genes: ECS88_0054 or MetaCyc_GJWP_54_MONOMER

106. 2',3'-Cyclic GMP 3'-nucleotidohydrolase (MNXR37_i), EC 3.1.4.16
   H2O + 2',3'-cyclic GMP <-> H(+) + 3'-GMP  (intracellular)
   Genes: ECS88_4807

107. 2',3'-Cyclic AMP 3'-nucleotidohydrolase (MNXR36_i), EC 3.1.4.16
   H2O + 2',3'-cyclic AMP <-> H(+) + 3'-AMP  (intracellular)
   Genes: ECS88_4807

108. ATP phosphohydrolase (MNXR892_i), EC 3.6.3.6
   H2O + ATP <-> H(+) + ADP + phosphate  (intracellular)
   Genes: ECS88_3049 or MetaCyc_GJWP_2252_MONOMER or MetaCyc_GJWP_4154_MONOMER or MetaCyc_GJWP_4719_MONOMER or MetaCyc_GJWP_4815_MONOMER or MetaCyc_GJWP_986_MONOMER

109. ATP:dIDP phosphotransferase (MNXR55758_i), EC 2.7.4.6
   dIDP + ATP <-> dITP + ADP  (intracellular)
   Genes: ECS88_2694

110. ATP:adenosine 5'-phosphotransferase (MNXR486_i), EC 2.7.1.20, 2.7.1.74
   H(+) + AMP + ADP <-> adenosine + ATP  (intracellular)
   Genes: ECS88_0477 or ECS88_2438 or ECS88_3014 or ECS88_4995

111. Adenosine 5'-monophosphate phosphohydrolase (MNXR3880_i), EC 3.1.3.1, 3.1.3.2, 3.1.3.31, 3.1.3.5, 3.1.3.6, 3.6.1.11, 3.6.1.5, 3.6.1.9
   adenosine + phosphate <-> AMP + H2O  (intracellular)
   Genes: ECS88_0477 or ECS88_2438 or ECS88_3014 or ECS88_4995 or MetaCyc_GJWP_4370_MONOMER or MetaCyc_GJWP_4371_MONOMER or MetaCyc_GJWP_4373_MONOMER